One subsystem of AGORA2 Escherichia coli C 34666, a genome-scale metabolic model of Escherichia coli C 34666, version 2.01: 5 reactions and 6 genes.

reaction | equation | compartment | EC | gene rule | PMID
Dimethylallyltranstransferase | Dimethylallyl diphosphate + Isopentenyl diphosphate → Geranyl diphosphate + Diphosphate | cytosol | 2.5.1.1 | unknown genes and ECC34666_RS06395 and (ECC34666_RS21015 or WP_000347235.1) | -
Geranyltranstransferase | Geranyl diphosphate + Isopentenyl diphosphate → Farnesyl diphosphate + Diphosphate | cytosol | 2.5.1.10 | ((WP_000347235.1 or ECC34666_RS21015) and ECC34666_RS06395 and unknown genes or (ECC34666_RS21015 or WP_000347235.1) | -
Farnesyltranstransferase | Farnesyl diphosphate + Isopentenyl diphosphate → 2-trans,6-trans,10-trans-geranylgeranyl diphosphate(3-) + Diphosphate | cytosol | 2.5.1.29 | ECC34666_RS06395 | -
Farnesyltranstransferase (Trans, Trans, Cis-Geranylgeranyl Diphosphate-Generating) | Farnesyl diphosphate + Isopentenyl diphosphate → Diphosphate + trans,trans,cis-Geranylgeranyl diphosphate | cytosol | 2.5.1.- | ECC34666_RS21995 | -
Squalene epoxidase (nad[c]) | H+ + NADH + O2 + squalene → (S)-2,3-epoxysqualene + H2O + NAD+ | cytosol | - | WP_000823671.1 or WP_001461838.1 | -

Genes: ECC34666_RS06395, ECC34666_RS21015, WP_000347235.1, ECC34666_RS21995, WP_000823671.1, WP_001461838.1

Subsystem: Cholesterol metabolism